A KEGG organism pathway
Organism: Staphylococcus caprae (Prokaryotes > Bacteria > Bacilli > Staphylococcus)
Genes are placed on KEGG's reference pathway by orthology. The organism may not use every step.

[Reaction sequence 1]
1) ADP => dADP. dADP + Thioredoxin disulfide + H2O <=> Thioredoxin + ADP (R02017, EC 1.17.4.1). Catalysed by ribonucleoside-diphosphate reductase alpha chain: nrdE (DWB96_10575); ribonucleoside-diphosphate reductase beta chain: nrdF (DWB96_10570).
2) dADP <=> dATP. ATP + dADP <=> ADP + dATP (R01137, EC 2.7.4.6). Catalysed by nucleoside-diphosphate kinase: DWB96_06940.
3) New starting compound: GDP => dGDP. dGDP + Thioredoxin disulfide + H2O <=> GDP + Thioredoxin (R02019, EC 1.17.4.1). Catalysed by ribonucleoside-diphosphate reductase alpha chain: nrdE; ribonucleoside-diphosphate reductase beta chain: nrdF.
4) dGDP <=> dGTP. ATP + dGDP <=> ADP + dGTP (R01857, EC 2.7.4.6). Catalysed by nucleoside-diphosphate kinase: DWB96_06940.
5) New starting compound: CDP => dCDP. dCDP + Thioredoxin disulfide + H2O <=> Thioredoxin + CDP (R02024, EC 1.17.4.1). Catalysed by ribonucleoside-diphosphate reductase alpha chain: nrdE; ribonucleoside-diphosphate reductase beta chain: nrdF.
6) dCDP <=> dCTP. ATP + dCDP <=> ADP + dCTP (R02326, EC 2.7.4.6). Catalysed by nucleoside-diphosphate kinase: DWB96_06940.
7) New starting compound: UDP <=> dUDP. dUDP + Thioredoxin disulfide + H2O <=> Thioredoxin + UDP (R02018, EC 1.17.4.1). Catalysed by ribonucleoside-diphosphate reductase alpha chain: nrdE; ribonucleoside-diphosphate reductase beta chain: nrdF.
8) dUDP <=> dUTP. ATP + dUDP <=> ADP + dUTP (R02331, EC 2.7.4.6). Catalysed by nucleoside-diphosphate kinase: DWB96_06940.

[Reaction sequence 2]
1) UDP <=> dUDP. Reaction R02018 (nrdE, nrdF), as in step 7 of reaction sequence 1.
2) dUDP <=> dUTP. Reaction R02331 (DWB96_06940), as in step 8 of reaction sequence 1.
3) dUTP => dUMP. dUTP + H2O <=> dUMP + Diphosphate (R02100, EC 3.6.1.23). Catalysed by dUTP diphosphatase: DWB96_08705, DWB96_11465.
4) dUMP => dTMP. dUMP + 5,10-Methylenetetrahydrofolate <=> Dihydrofolate + dTMP (R02101, EC 2.1.1.45). Catalysed by thymidylate synthase: DWB96_07110.
5) dTMP => dTDP. ATP + dTMP <=> ADP + dTDP (R02094, EC 2.7.4.9). Catalysed by dTMP kinase: DWB96_12245.
6) dTDP <=> dTTP. ATP + dTDP <=> ADP + dTTP (R02093, EC 2.7.4.6). Catalysed by nucleoside-diphosphate kinase: DWB96_06940.

[Reaction sequence 3]
1) IMP => Xanthosine 5'-phosphate. IMP + NAD+ + H2O <=> Xanthosine 5'-phosphate + NADH + H+ (R01130, EC 1.1.1.205). Catalysed by IMP dehydrogenase: DWB96_12510.
2) Xanthosine 5'-phosphate => GMP. ATP + Xanthosine 5'-phosphate + Ammonia <=> AMP + Diphosphate + GMP (R01230, EC 6.3.5.2). Catalysed by GMP synthase (glutamine-hydrolysing): DWB96_12505. Alternatively: ATP + Xanthosine 5'-phosphate + L-Glutamine + H2O <=> AMP + Diphosphate + GMP + L-Glutamate (R01231, EC 6.3.5.2). Catalysed by GMP synthase (glutamine-hydrolysing): DWB96_12505.
3) GMP <=> GDP. ATP + GMP <=> ADP + GDP (R00332, EC 2.7.4.8). Catalysed by guanylate kinase: DWB96_08355.
4) GDP <=> GTP. ATP + GDP <=> ADP + GTP (R00330, EC 2.7.4.6). Catalysed by nucleoside-diphosphate kinase: DWB96_06940.

[Reaction sequence 4]
1) UMP <=> UDP. ATP + UMP <=> ADP + UDP (R00158, EC 2.7.4.22). Catalysed by uridylate kinase: DWB96_08100.
2) UDP <=> UTP. ATP + UDP <=> ADP + UTP (R00156, EC 2.7.4.6). Catalysed by nucleoside-diphosphate kinase: DWB96_06940.
3) UTP => CTP. ATP + UTP + Ammonia <=> ADP + Orthophosphate + CTP (R00571, EC 6.3.4.2). Catalysed by CTP synthase: DWB96_04035. Alternatively: ATP + UTP + L-Glutamine + H2O <=> ADP + Orthophosphate + CTP + L-Glutamate (R00573, EC 6.3.4.2). Catalysed by CTP synthase: DWB96_04035.
4) CTP <=> CDP. ATP + CDP <=> ADP + CTP (R00570, EC 2.7.4.6). Catalysed by nucleoside-diphosphate kinase: DWB96_06940.

[Reaction sequence 5]
1) IMP => N6-(1,2-Dicarboxyethyl)-AMP. GTP + IMP + L-Aspartate <=> GDP + Orthophosphate + N6-(1,2-Dicarboxyethyl)-AMP (R01135, EC 6.3.4.4). Catalysed by adenylosuccinate synthase: DWB96_00085.
2) N6-(1,2-Dicarboxyethyl)-AMP => AMP. N6-(1,2-Dicarboxyethyl)-AMP <=> Fumarate + AMP (R01083, EC 4.3.2.2). Catalysed by adenylosuccinate lyase: DWB96_04765.
3) AMP <=> ADP. ATP + AMP <=> 2 ADP (R00127, EC 2.7.4.3). Catalysed by adenylate kinase: DWB96_03600.
4) ADP <=> ATP. ATP + NDP <=> ADP + Nucleoside triphosphate (R00331, EC 2.7.4.6). Catalysed by nucleoside-diphosphate kinase: DWB96_06940.

[Reaction sequence 6 (genes listed for only part of it)]
1) AMP => IMP. Reaction R00181. No gene is listed for this step.
2) IMP => Inosine. IMP + H2O <=> Inosine + Orthophosphate (R01126, EC 3.1.3.5). Catalysed by 5'-nucleotidase / UDP-sugar diphosphatase: DWB96_11760.
3) From the substrate of step 1: AMP => Adenosine. AMP + H2O <=> Adenosine + Orthophosphate (R00183, EC 3.1.3.5). Catalysed by 5'-nucleotidase / UDP-sugar diphosphatase: DWB96_11760.
4) Adenosine => Inosine. Adenosine + H2O <=> Inosine + Ammonia (R01560, EC 3.5.4.4). Catalysed by purine-nucleoside/S-methyl-5'-thioadenosine phosphorylase / adenosine deaminase: pgeF (DWB96_08465).
5) Inosine <=> Hypoxanthine. Inosine + Orthophosphate <=> Hypoxanthine + alpha-D-Ribose 1-phosphate (R01863, EC 2.4.2.1). Catalysed by purine-nucleoside phosphorylase: deoD (DWB96_03975); purine-nucleoside/S-methyl-5'-thioadenosine phosphorylase / adenosine deaminase: pgeF.
6) Hypoxanthine => Xanthine. Reaction R01768 or R01769. No gene is listed for this step.
7) Xanthine => Urate. Reaction R02103 or R02107. No gene is listed for this step.

[Reaction sequence 7 (genes listed for only part of it)]
1) GMP => Guanosine. GMP + H2O <=> Guanosine + Orthophosphate (R01227, EC 3.1.3.5). Catalysed by 5'-nucleotidase / UDP-sugar diphosphatase: DWB96_11760.
2) Guanosine <=> Guanine. Guanosine + Orthophosphate <=> Guanine + alpha-D-Ribose 1-phosphate (R02147, EC 2.4.2.1). Catalysed by purine-nucleoside phosphorylase: deoD; purine-nucleoside/S-methyl-5'-thioadenosine phosphorylase / adenosine deaminase: pgeF.
3) Guanine => Xanthine. Reaction R01676. No gene is listed for this step.
4) Xanthine => Urate. Reaction R02103 or R02107. No gene is listed for this step.

[Further reactions]
- Adenine <=> AMP. AMP + Diphosphate <=> Adenine + 5-Phospho-alpha-D-ribose 1-diphosphate (R00190, EC 2.4.2.7). Catalysed by adenine phosphoribosyltransferase: DWB96_06160.
- Hypoxanthine => IMP. IMP + Diphosphate <=> Hypoxanthine + 5-Phospho-alpha-D-ribose 1-diphosphate (R01132, EC 2.4.2.8). Catalysed by hypoxanthine phosphoribosyltransferase: hpt (DWB96_12105).
- GMP => IMP. IMP + Ammonia + NADP+ <=> GMP + NADPH + H+ (R01134, EC 1.7.1.7). Catalysed by GMP reductase: guaC (DWB96_07685).
- Deoxyguanosine => dGMP. ATP + Deoxyguanosine <=> ADP + dGMP (R01967, EC 2.7.1.113). Catalysed by deoxyguanosine kinase: DWB96_11725.
- dGMP => Deoxyguanosine. dGMP + H2O <=> Deoxyguanosine + Orthophosphate (R01968, EC 3.1.3.5). Catalysed by 5'-nucleotidase / UDP-sugar diphosphatase: DWB96_11760.
- Deoxyguanosine <=> Guanine. Deoxyguanosine + Orthophosphate <=> Guanine + 2-Deoxy-D-ribose 1-phosphate (R01969, EC 2.4.2.1). Catalysed by purine-nucleoside phosphorylase: deoD.
- Guanine => GMP. GMP + Diphosphate <=> Guanine + 5-Phospho-alpha-D-ribose 1-diphosphate (R01229, EC 2.4.2.22, 2.4.2.8). Catalysed by hypoxanthine phosphoribosyltransferase: hpt; xanthine phosphoribosyltransferase: xpt (DWB96_12520).
- dGMP <=> dGDP. ATP + dGMP <=> ADP + dGDP (R02090, EC 2.7.4.8). Catalysed by guanylate kinase: DWB96_08355.
- Uracil => UMP. UMP + Diphosphate <=> Uracil + 5-Phospho-alpha-D-ribose 1-diphosphate (R00966, EC 2.4.2.9). Catalysed by uracil phosphoribosyltransferase: DWB96_04115; pyrimidine operon attenuation protein / uracil phosphoribosyltransferase: DWB96_08410.
- UMP => Uridine. UMP + H2O <=> Uridine + Orthophosphate (R00963, EC 3.1.3.5). Catalysed by 5'-nucleotidase / UDP-sugar diphosphatase: DWB96_11760.
- Uridine => UMP. ATP + Uridine <=> ADP + UMP (R00964, EC 2.7.1.48). Catalysed by uridine kinase: DWB96_06280.
- Uridine => UMP. GTP + Uridine <=> GDP + UMP (R00968, EC 2.7.1.48). Catalysed by uridine kinase: DWB96_06280.
- Uridine <=> Uracil. Uridine + Orthophosphate <=> Uracil + alpha-D-Ribose 1-phosphate (R01876, EC 2.4.2.2). Catalysed by pyrimidine-nucleoside phosphorylase: DWB96_03985.
- CMP => Cytidine. CMP + H2O <=> Cytidine + Orthophosphate (R00511, EC 3.1.3.5). Catalysed by 5'-nucleotidase / UDP-sugar diphosphatase: DWB96_11760.
- Cytidine => CMP. ATP + Cytidine <=> ADP + CMP (R00513, EC 2.7.1.48). Catalysed by uridine kinase: DWB96_06280.
- CMP <=> CDP. ATP + CMP <=> ADP + CDP (R00512, EC 2.7.4.25). Catalysed by CMP/dCMP kinase: DWB96_06900.
- Cytidine => CMP. GTP + Cytidine <=> GDP + CMP (R00517, EC 2.7.1.48). Catalysed by uridine kinase: DWB96_06280.
- Cytidine => Uridine. Cytidine + H2O <=> Uridine + Ammonia (R01878, EC 3.5.4.5). Catalysed by cytidine deaminase: cdd (DWB96_06470).
- Cytidine <=> Cytosine. Cytidine + Orthophosphate <=> Cytosine + alpha-D-Ribose 1-phosphate (R02296, EC 2.4.2.2). Catalysed by pyrimidine-nucleoside phosphorylase: DWB96_03985.
- dCMP => dUMP. dCMP + H2O <=> dUMP + Ammonia (R01663, EC 3.5.4.12). Catalysed by dCMP deaminase: DWB96_06370.
- dUMP => dUDP. ATP + dUMP <=> ADP + dUDP (R02098, EC 2.7.4.9). Catalysed by dTMP kinase: DWB96_12245.
- dUMP => Deoxyuridine. dUMP + H2O <=> Deoxyuridine + Orthophosphate (R02102, EC 3.1.3.5). Catalysed by 5'-nucleotidase / UDP-sugar diphosphatase: DWB96_11760.
- Deoxyuridine => dUMP. ATP + Deoxyuridine <=> ADP + dUMP (R02099, EC 2.7.1.21). Catalysed by thymidine kinase: DWB96_04080.
- dCMP => Deoxycytidine. dCMP + H2O <=> Deoxycytidine + Orthophosphate (R01664, EC 3.1.3.5). Catalysed by 5'-nucleotidase / UDP-sugar diphosphatase: DWB96_11760.
- Deoxycytidine => dCMP. ATP + Deoxycytidine <=> ADP + dCMP (R01666, EC 2.7.1.74). Catalysed by deoxyadenosine/deoxycytidine kinase: DWB96_11730.
- dCMP <=> dCDP. ATP + dCMP <=> ADP + dCDP (R01665, EC 2.7.4.25). Catalysed by CMP/dCMP kinase: DWB96_06900.
- Deoxycytidine => Deoxyuridine. Deoxycytidine + H2O <=> Deoxyuridine + Ammonia (R02485, EC 3.5.4.5). Catalysed by cytidine deaminase: cdd.
- dTMP => Thymidine. dTMP + H2O <=> Thymidine + Orthophosphate (R01569, EC 3.1.3.5). Catalysed by 5'-nucleotidase / UDP-sugar diphosphatase: DWB96_11760.
- Thymidine => dTMP. ATP + Thymidine <=> ADP + dTMP (R01567, EC 2.7.1.21). Catalysed by thymidine kinase: DWB96_04080.
- Thymidine <=> Thymine. Thymidine + Orthophosphate <=> Thymine + 2-Deoxy-D-ribose 1-phosphate (R01570, EC 2.4.2.2). Catalysed by pyrimidine-nucleoside phosphorylase: DWB96_03985.
- Adenosine <=> Adenine. Adenosine + Orthophosphate <=> Adenine + alpha-D-Ribose 1-phosphate (R01561, EC 2.4.2.1). Catalysed by purine-nucleoside phosphorylase: deoD; purine-nucleoside/S-methyl-5'-thioadenosine phosphorylase / adenosine deaminase: pgeF.
- Xanthine => Xanthosine 5'-phosphate. Xanthosine 5'-phosphate + Diphosphate <=> Xanthine + 5-Phospho-alpha-D-ribose 1-diphosphate (R02142, EC 2.4.2.22, 2.4.2.8). Catalysed by hypoxanthine phosphoribosyltransferase: hpt; xanthine phosphoribosyltransferase: xpt.
- Xanthosine 5'-phosphate => Xanthosine. Xanthosine 5'-phosphate + H2O <=> Xanthosine + Orthophosphate (R02719, EC 3.1.3.5). Catalysed by 5'-nucleotidase / UDP-sugar diphosphatase: DWB96_11760.
- Xanthosine <=> Xanthine. Xanthosine + Orthophosphate <=> Xanthine + alpha-D-Ribose 1-phosphate (R02297, EC 2.4.2.1). Catalysed by purine-nucleoside phosphorylase: deoD.
- ATP => dATP. ATP + Formate <=> dATP + CO2 + H2O (R11634, EC 1.1.98.6). Catalysed by ribonucleoside-triphosphate reductase (formate): DWB96_01595.
- GTP => dGTP. GTP + Formate <=> dGTP + CO2 + H2O (R11633, EC 1.1.98.6). Catalysed by ribonucleoside-triphosphate reductase (formate): DWB96_01595.
- UTP => dUTP. UTP + Formate <=> dUTP + CO2 + H2O (R11635, EC 1.1.98.6). Catalysed by ribonucleoside-triphosphate reductase (formate): DWB96_01595.
- CTP => dCTP. CTP + Formate <=> dCTP + CO2 + H2O (R11636, EC 1.1.98.6). Catalysed by ribonucleoside-triphosphate reductase (formate): DWB96_01595.
- XTP => Xanthosine 5'-phosphate. XTP + H2O <=> Xanthosine 5'-phosphate + Diphosphate (R02720, EC 3.6.1.66). Catalysed by XTP/dITP diphosphohydrolase: DWB96_08880.
- dIDP <=> dITP. ATP + dIDP <=> ADP + dITP (R03530, EC 2.7.4.6). Catalysed by nucleoside-diphosphate kinase: DWB96_06940.
- dITP => 2'-Deoxyinosine 5'-phosphate. dITP + H2O <=> 2'-Deoxyinosine 5'-phosphate + Diphosphate (R03531, EC 3.6.1.66). Catalysed by XTP/dITP diphosphohydrolase: DWB96_08880.
- 2'-Deoxyinosine 5'-phosphate => Deoxyinosine. 2'-Deoxyinosine 5'-phosphate + H2O <=> Deoxyinosine + Orthophosphate (R12958, EC 3.1.3.5). Catalysed by 5'-nucleotidase / UDP-sugar diphosphatase: DWB96_11760.
- Deoxyinosine <=> Hypoxanthine. Deoxyinosine + Orthophosphate <=> Hypoxanthine + 2-Deoxy-D-ribose 1-phosphate (R02748, EC 2.4.2.1). Catalysed by purine-nucleoside phosphorylase: deoD.
- IDP <=> ITP. ATP + IDP <=> ADP + ITP (R00722, EC 2.7.4.6). Catalysed by nucleoside-diphosphate kinase: DWB96_06940.
- dAMP <=> dADP. ATP + dAMP <=> ADP + dADP (R01547, EC 2.7.4.3). Catalysed by adenylate kinase: DWB96_03600.
- dAMP => Deoxyadenosine. dAMP + H2O <=> Deoxyadenosine + Orthophosphate (R02088, EC 3.1.3.5). Catalysed by 5'-nucleotidase / UDP-sugar diphosphatase: DWB96_11760.
- Deoxyadenosine => dAMP. ATP + Deoxyadenosine <=> ADP + dAMP (R02089, EC 2.7.1.76). Catalysed by deoxyadenosine/deoxycytidine kinase: DWB96_11730.
- Deoxyadenosine <=> Adenine. Deoxyadenosine + Orthophosphate <=> Adenine + 2-Deoxy-D-ribose 1-phosphate (R02557, EC 2.4.2.1). Catalysed by purine-nucleoside phosphorylase: deoD.

Name of this pathway: Nucleotide metabolism - Staphylococcus caprae
KEGG pathway scar01232
Class: Pathway map

[Modules complete in this genome]
- Adenine ribonucleotide biosynthesis, IMP => ADP,ATP (M00049)
- Guanine ribonucleotide biosynthesis, IMP => GDP,GTP (M00050)
- Pyrimidine ribonucleotide biosynthesis, UMP => UDP/UTP,CDP/CTP (M00052)
- Deoxyribonucleotide biosynthesis, ADP/GDP/CDP/UDP => dATP/dGTP/dCTP/dUTP (M00053)
- Pyrimidine deoxyribonucleotide biosynthesis, UDP => dTTP (M00938)
